bin_018 (David-Lee86/min-com-choc): L-asparagine biosynthesis III (tRNA-dependent)
Organism: an organism or community that the file does not name
4 reactions and 1 gene.

1. Aspartate--tRNA ligase
   tRNAAsn + L-aspartate + ATP -> an L-aspartyl-[tRNAAsn] + diphosphate + AMP  (cytosol)

2. RXN-20080
   ATP + an L-aspartyl-[tRNAAsn] -> ADP + a 4-phosphooxy-L-aspartyl-[tRNAAsn]  (cytosol)

3. RXN-20081
   a 4-phosphooxy-L-aspartyl-[tRNAAsn] + ammonia -> an L-asparaginyl-[tRNAAsn] + phosphate  (cytosol)

4. L-Glutamine amidohydrolase
   L-glutamine + H2O -> L-glutamate + ammonia + H+  (cytosol)
   Genes: bin_018_contig177_642_1520_+